JX_bin_39_pep (JianfengLiu1/Biohydrogen_GEMs_iMeta): Methionine Metabolism
Organism: an organism or community that the file does not name
11 reactions and 6 genes.
The model file names no subsystems; reactions are grouped by the subsystem or pathway that their identifiers have in BiGG, VMH, KEGG or MetaCyc, so a group may be only a fragment of its pathway.

1. Homoserine O trans acetylase, EC 2.3.1.31
   Acetyl-CoA + L-Homoserine <=> O Acetyl L homoserine + CoA  (cytosol)

2. HCYSS2
   O Acetyl L homoserine + Reduced thioredoxin + Thiosulfate => Acetate + H+ + L-Homocysteine + Sulfite + Oxidized thioredoxin  (cytosol)

3. Adenosylhomocysteinase, EC 3.3.1.1
   S-Adenosyl-L-homocysteine + H2O <=> Adenosine + L-Homocysteine  (cytosol)
   Genes: JX_bin_39_GM000176

4. Homocysteine S-methyltransferase, EC 2.1.1.10
   S-Adenosyl-L-methionine + L-Homocysteine => S-Adenosyl-L-homocysteine + H+ + L-Methionine  (cytosol)
   Genes: JX_bin_39_GM000453 or JX_bin_39_GM001031

5. Methionine adenosyltransferase, EC 2.5.1.6
   ATP + H2O + L-Methionine => S-Adenosyl-L-methionine + Phosphate + Diphosphate  (cytosol)
   Genes: JX_bin_39_GM000727

6. Methionine oxidation (spontaneous)
   Hydrogen peroxide + L-Methionine => H2O + L-Methionine Sulfoxide  (cytosol)
   Genes: none (spontaneous)

7. L-methionine-S-oxide reductase, EC 1.8.4.13, 1.8.4.14
   L-Methionine Sulfoxide + Reduced thioredoxin => H2O + L-Methionine + Oxidized thioredoxin  (cytosol)
   Genes: JX_bin_39_GM000595

8. Methionine oxidation 2 (spontaneous)
   Hydrogen peroxide + L-Methionine => H2O + L-methionine-R-sulfoxide  (cytosol)
   Genes: none (spontaneous)

9. L-methionine-R-sulfoxide reductase, EC 1.8.4.14
   L-methionine-R-sulfoxide + Reduced thioredoxin => H2O + L-Methionine + Oxidized thioredoxin  (cytosol)
   Genes: JX_bin_39_GM000595

10. MS_1
   L-Homocysteine + 5 Methyltetrahydropteroyltri L glutamate C25H36N8O12 <=> Tetrahydropteroyltri L glutamate C24H34N8O12 + L-Methionine  (cytosol)
   Genes: JX_bin_39_GM000232

11. Methionine synthase, EC 2.1.1.13
   5-Methyltetrahydrofolate + L-Homocysteine => H+ + L-Methionine + 5,6,7,8-Tetrahydrofolate  (cytosol)
   Genes: JX_bin_39_GM000453